Elusimicrobium_minutum_Pei191_SEED_model (yw595/SEED): Exchange and demand reactions
Organism: Elusimicrobium minutum Pei191
68 reactions.

Boundary reactions, extracellular, both ways: Riboflavin; Urea; Thiamin; Na+_Na; met-L-ala-L; Sorbitol; L-Isoleucine; Maltose; Ca2+; H2O; ala-L-glu-L; D-Glucose; gly-asp-L; Gly-Cys; Myristic acid; GLUM; gly-pro-L; PAN; Sulfate; D-Fructose; L-Glutamate; Gly-Phe; Sucrose; Xanthosine; L-Valine; Phosphate; Gly-Tyr; L-Tryptophan; Dulcose; Fe2+; Mn2+; Gly-Met; Mg_Mg; D-Mannose; ala-L-Thr-L; ocdca; D-Mannitol; H+; Zn2+; Gly-Leu; GABA; Co2+; Gly-Gln; Ala-Leu; O2; Cu2+; Glycine; Palmitate; Cd2+; Hg2+; CO2; L-alanylglycine; K+; Ala-His; Spermidine; ala-L-asp-L; Cl-; gly-glu-L; TRHL; gly-asn-L; N-Acetyl-D-glucosamine; fe3; Folate; Pb; N-Acetyl-D-mannosamine; Cys-Gly; Ala-Gln.
Boundary reactions, cytosol, both ways: Biomass.